One subsystem of 2702.168 (emmamglass/bacterialvaginosis_interactions), a genome-scale metabolic model of Gardnerella vaginalis: 4 reactions and 3 genes.
The model file names no subsystems; reactions are grouped by the subsystem or pathway that their identifiers have in BiGG, VMH, KEGG or MetaCyc, so a group may be only a fragment of its pathway.
The model names genes by KEGG entries, such as gvh:HMPREF9231_0570. These are probably homologs, not this organism's own genes.

1. 4-Hydroxybutanoate:NAD+ oxidoreductase, EC 1.1.1.61, 1.2.1.16
   4-Oxobutanoate + NADH + H+ <=> 4-Hydroxybutanoate + NAD  (cytosol)
   Genes: gvh:HMPREF9231_0570

2. butanal dehydrogenase, EC 1.2.1.10, 1.2.1.57, 1.2.1.87
   Butanal + NAD + CoA <=> NADH + H+ + Butyryl-CoA  (cytosol)
   Genes: gvh:HMPREF9231_0240

3. rxn02527, EC 1.1.1.-
   NADH + H+ + Butanal <=> n-Butanol + NAD  (cytosol)
   Genes: asx:CDL62_16360

4. ENZRXN-201-RXN, EC 1.1.1.-
   NADPH + H+ + Butanal <=> NADP + n-Butanol  (cytosol)
   Genes: asx:CDL62_16360

Genes: gvh:HMPREF9231_0570, gvh:HMPREF9231_0240, asx:CDL62_16360

Subsystem: Butanoate metabolism